# Metabolic pathways - Aspergillus chevalieri (part 8 of 10)
KEGG pathway ache01100
Organism: Aspergillus chevalieri (Eukaryotes > Fungi > Ascomycetes > Eurotiomycetes)
The steps and any description are KEGG's general ones. This genome's genes are matched to them by orthology.
Only part of this genome's gene assignments is listed here.

Further reactions
* myo-Inositol <=> 2,4,6/3,5-Pentahydroxycyclohexanone. myo-Inositol + NAD+ <=> 2,4,6/3,5-Pentahydroxycyclohexanone + NADH + H+ (R01183, EC 1.1.1.18). Catalysed by myo-inositol 2-dehydrogenase / D-chiro-inositol 1-dehydrogenase: ACHE_10129A, ACHE_30030A, ACHE_40994S.
* myo-Inositol + CDP-diacylglycerol <=> 1-Phosphatidyl-D-myo-inositol. CDP-diacylglycerol + myo-Inositol <=> CMP + 1-Phosphatidyl-D-myo-inositol (R01802, EC 2.7.8.11). Catalysed by CDP-diacylglycerol--inositol 3-phosphatidyltransferase: PIS1 (ACHE_30730A).
* 1-Phosphatidyl-D-myo-inositol <=> 1-Phosphatidyl-1D-myo-inositol 3-phosphate. ATP + 1-Phosphatidyl-D-myo-inositol <=> ADP + 1-Phosphatidyl-1D-myo-inositol 3-phosphate (R03362, EC 2.7.1.137). Catalysed by phosphatidylinositol 3-kinase: VPS34 (ACHE_50569S).
* 1-Phosphatidyl-D-myo-inositol <=> 1-Phosphatidyl-1D-myo-inositol 4-phosphate. 1-Phosphatidyl-1D-myo-inositol 4-phosphate + H2O <=> 1-Phosphatidyl-D-myo-inositol + Orthophosphate (R11680, EC 3.1.3.-). Catalysed by phosphatidylinositol 4-phosphatase: ACHE_70775A.
* 1-Phosphatidyl-1D-myo-inositol 4-phosphate <=> 1-Phosphatidyl-D-myo-inositol 4,5-bisphosphate. 1-Phosphatidyl-D-myo-inositol 4,5-bisphosphate + H2O <=> 1-Phosphatidyl-1D-myo-inositol 4-phosphate + Orthophosphate (R04404, EC 3.1.3.36). Catalysed by inositol polyphosphate 5-phosphatase INPP5B/F: ACHE_21344S; synaptojanin: INP52 (ACHE_40258S).
* (GlcN)1 (Ino(acyl)-P)1 (Man)3 (EtN)1 (P)1 <=> (GlcN)1 (Ino(acyl)-P)1 (Man)4 (EtN)1 (P)1. Dolichyl phosphate D-mannose + G00149 <=> Dolichyl phosphate + G00140 (R07129, EC 2.4.1.-). Catalysed by GPI mannosyltransferase 4: SMP3 (ACHE_20473A).
* (GlcN)1 (Ino(acyl)-P)1 (Man)4 (EtN)1 (P)1 <=> (GlcN)1 (Ino(acyl)-P)1 (Man)4 (EtN)2 (P)2. Phosphatidylethanolamine + G00140 <=> 1,2-Diacyl-sn-glycerol + G00141 (R05923, EC 2.7.-.-). Catalysed by GPI ethanolamine phosphate transferase 2/3 subunit F: GPI11; GPI ethanolamine phosphate transferase 3 subunit O: GPI13.
* (GlcN)1 (Ino(acyl)-P)1 (Man)4 (EtN)2 (P)2 <=> (GlcN)1 (Ino(acyl)-P)1 (Man)4 (EtN)3 (P)3. Phosphatidylethanolamine + G00141 <=> 1,2-Diacyl-sn-glycerol + G00151 (R05924, EC 2.7.-.-). Catalysed by GPI ethanolamine phosphate transferase 2/3 subunit F: GPI11; ethanolamine phosphate transferase 2 subunit G: LAS21.
* Menaquinone <=> Menaquinol. Menaquinone + H+ + NADH <=> Menaquinol + NAD+ (R02964, EC 1.6.5.2). Catalysed by NAD(P)H dehydrogenase (quinone): ALTA7 (ACHE_11779A).
* 4-Hydroxybenzoate <=> Benzoate. Benzoate + [Reduced NADPH---hemoprotein reductase] + Oxygen <=> 4-Hydroxybenzoate + [Oxidized NADPH---hemoprotein reductase] + H2O (R01295, EC 1.14.14.92). Catalysed by benzoate 4-monooxygenase: ACHE_31376S.
* 2-Polyprenyl-6-methoxyphenol <=> 2-Polyprenyl-6-methoxy-1,4-benzoquinone. 2-Polyprenyl-6-methoxyphenol + Oxygen <=> 2-Polyprenyl-6-methoxy-1,4-benzoquinone + H2O (R08773, EC 1.14.13.-). Catalysed by 4-hydroxy-3-polyprenylbenzoate 5-hydroxylase / 2-methoxy-6-polyprenylphenol 4-hydroxylase: COQ6.
* 2-Polyprenyl-6-methoxy-1,4-benzoquinone <=> 2-Polyprenyl-3-methyl-6-methoxy-1,4-benzoquinone. 2-Polyprenyl-6-methoxy-1,4-benzoquinone + S-Adenosyl-L-methionine <=> 2-Polyprenyl-3-methyl-6-methoxy-1,4-benzoquinone + S-Adenosyl-L-homocysteine (R08774). Catalysed by 2-methoxy-6-polyprenyl-1,4-benzoquinol methylase: COQ5.
* 2-Polyprenyl-3-methyl-6-methoxy-1,4-benzoquinone <=> 2-Polyprenyl-3-methyl-5-hydroxy-6-methoxy-1,4-benzoquinone. 2-Polyprenyl-3-methyl-6-methoxy-1,4-benzoquinone + Reduced acceptor + Oxygen <=> 2-Polyprenyl-3-methyl-5-hydroxy-6-methoxy-1,4-benzoquinone + Acceptor + H2O (R08775, EC 1.14.13.-). Catalysed by 3-demethoxyubiquinol 3-hydroxylase: ACHE_40488S.
* L-Homocysteine <=> L-Methionine. S-Methyl-L-methionine + L-Homocysteine <=> 2 L-Methionine (R11063, EC 2.1.1.10). Catalysed by homocysteine S-methyltransferase: ACHE_70892S.
* Sucrose <=> D-Glucose + D-Fructose. Sucrose + H2O <=> D-Fructose + D-Glucose (R00801, EC 3.2.1.10, 3.2.1.20, 3.2.1.26). Catalysed by oligo-1,6-glucosidase: ACHE_60557S; alpha-glucosidase: ACHE_21214S, ACHE_51271S; beta-fructofuranosidase: ACHE_20367S, ACHE_40069S, ACHE_50243A, ACHE_60229S.
* alpha,alpha-Trehalose <=> D-Glucose. alpha,alpha-Trehalose + H2O <=> 2 D-Glucose (R00010, EC 3.2.1.28). Catalysed by alpha,alpha-trehalase: NTH1 (ACHE_10405A).
* UDP-glucose <=> alpha,alpha'-Trehalose 6-phosphate. UDP-glucose + alpha-D-Glucose 6-phosphate <=> UDP + alpha,alpha'-Trehalose 6-phosphate (R02737, EC 2.4.1.15). Catalysed by trehalose 6-phosphate synthase: TPS1 (ACHE_10527S), ACHE_51050A, ACHE_60504S, ACHE_70830S; trehalose 6-phosphate synthase/phosphatase: TPS2 (ACHE_70530A).
* alpha,alpha'-Trehalose 6-phosphate <=> D-Glucose. H2O + alpha,alpha'-Trehalose 6-phosphate <=> D-Glucose + D-Glucose 6-phosphate (R00837, EC 3.2.1.93). Catalysed by trehalose-6-phosphate hydrolase: ACHE_70331S.
* alpha,alpha'-Trehalose 6-phosphate <=> alpha,alpha-Trehalose. alpha,alpha'-Trehalose 6-phosphate + H2O <=> alpha,alpha-Trehalose + Orthophosphate (R02778, EC 3.1.3.12). Catalysed by trehalose 6-phosphate synthase/phosphatase: TPS2.
* Cellulose <=> Cellobiose. Cellulose + H2O <=> Cellulose + Cellobiose (R02886, EC 3.2.1.91). Catalysed by cellulose 1,4-beta-cellobiosidase: ACHE_11336S.
* Cellobiose <=> D-Glucose. Cellobiose + H2O <=> 2 D-Glucose (R00306, EC 3.2.1.21). Catalysed by beta-glucosidase: ACHE_11466S, ACHE_20342S, ACHE_30010A, ACHE_30407A, ACHE_40332S, ACHE_41017A, ACHE_50074A, ACHE_60666S, ACHE_61024A, ACHE_80671S.
* Cellulose <=> Cellodextrin. Cellulose + H2O <=> Cellulose + Cellodextrin (R11307, EC 3.2.1.4). Catalysed by endoglucanase: ACHE_40697S.
* Cellodextrin <=> Cellobiose. Cellodextrin + (n-2) H2O <=> (n-2) D-Glucose + Cellobiose (R02887, EC 3.2.1.21). Catalysed by beta-glucosidase: ACHE_11466S, ACHE_20342S, ACHE_30010A, ACHE_30407A, ACHE_40332S, ACHE_41017A, ACHE_50074A, ACHE_60666S, ACHE_61024A, ACHE_80671S.
* Cellodextrin <=> Cellobiose (R11308, EC 3.2.1.4, 3.2.1.91). Catalysed by endoglucanase: ACHE_40697S; cellulose 1,4-beta-cellobiosidase: ACHE_11336S.
* UDP-glucose <=> 1,3-beta-D-Glucan. UDP-glucose + 1,3-beta-D-Glucan <=> UDP + 1,3-beta-D-Glucan (R03118, EC 2.4.1.34). Catalysed by 1,3-beta-glucan synthase: FKS1 (ACHE_10439A).
* 1,3-beta-D-Glucan <=> D-Glucose. 1,3-beta-D-Glucan + H2O <=> D-Glucose + 1,3-beta-D-Glucan (R00308, EC 3.2.1.58). Catalysed by glucan 1,3-beta-glucosidase: ACHE_10180A, EXG1 (ACHE_11520A), BGL2 (ACHE_30226A), ACHE_30645S, ACHE_80721S.
* beta-D-Glucoside <=> D-Glucose. beta-D-Glucoside + H2O <=> D-Glucose + ROH (R03527, EC 3.2.1.21). Catalysed by beta-glucosidase: ACHE_11466S, ACHE_20342S, ACHE_30010A, ACHE_30407A, ACHE_40332S, ACHE_41017A, ACHE_50074A, ACHE_60666S, ACHE_61024A, ACHE_80671S.
* D-Glucuronolactone <=> D-Glucarate. D-Glucuronolactone + NAD+ + 2 H2O <=> D-Glucarate + NADH + H+ (R02957, EC 1.2.1.3). Catalysed by aldehyde dehydrogenase (NAD+): ACHE_10649A, ALD2, ACHE_11460A, ACHE_20079S, ACHE_40358S, ALD5_1, ALD5_2, ALD5_3.
* L-Xylulose <=> L-Arabitol. L-Arabitol + NAD+ <=> L-Xylulose + NADH + H+ (R01903, EC 1.1.1.12). Catalysed by L-arabinitol 4-dehydrogenase: ACHE_11429S, LAD1_1 (ACHE_30759A), LAD1_2 (ACHE_40597S), ACHE_60526S.
* L-Arabitol <=> L-Arabinose. L-Arabitol + NAD+ <=> L-Arabinose + NADH + H+ (R01758, EC 1.1.1.-). Catalysed by L-arabinose reductase: ACHE_10037S, ACHE_11396A.
* O-Succinyl-L-homoserine <=> 2-Oxobutanoate. O-Succinyl-L-homoserine + H2O <=> 2-Oxobutanoate + Succinate + Ammonia (R00999, EC 2.5.1.48). Catalysed by cystathionine gamma-synthase: ACHE_50114A, ACHE_50504A, ACHE_70546S.
* O-Succinyl-L-homoserine <=> L-Homocysteine. O-Succinyl-L-homoserine + Hydrogen sulfide <=> L-Homocysteine + Succinate (R01288, EC 2.5.1.48). Catalysed by cystathionine gamma-synthase: ACHE_50114A, ACHE_50504A, ACHE_70546S.
* Indole-3-acetaldehyde <=> Indole-3-acetate. Indole-3-acetaldehyde + NAD+ + H2O <=> Indole-3-acetate + NADH + H+ (R02678, EC 1.2.1.3). Catalysed by aldehyde dehydrogenase (NAD+): ACHE_10649A, ALD2, ACHE_11460A, ACHE_20079S, ACHE_40358S, ALD5_1, ALD5_2, ALD5_3.
* (Indol-3-yl)acetamide <=> Indole-3-acetate. (Indol-3-yl)acetamide + H2O <=> Indole-3-acetate + Ammonia (R03096, EC 3.5.1.4). Catalysed by amidase: ACHE_10038S, AMD2_1, ACHE_31084A, AMD2_3, ACHE_41050A, ACHE_50617S, ACHE_60593A.
* 3-Indoleacetonitrile <=> Indole-3-acetate. 3-Indoleacetonitrile + 2 H2O <=> Indole-3-acetate + Ammonia (R03093, EC 3.5.5.1). Catalysed by nitrilase: ACHE_10130S, NIT1, NIT2_3.
* L-Formylkynurenine <=> Formylanthranilate. L-Formylkynurenine + H2O <=> Formylanthranilate + L-Alanine (R03936, EC 3.7.1.3). Catalysed by kynureninase: BNA5_1, BNA5_3.
* Anthranilate <=> L-Kynurenine. L-Kynurenine + H2O <=> Anthranilate + L-Alanine (R00987, EC 3.7.1.3). Catalysed by kynureninase: BNA5_1, BNA5_3.
* L-Kynurenine <=> 4-(2-Aminophenyl)-2,4-dioxobutanoate. L-Kynurenine + 2-Oxoglutarate <=> 4-(2-Aminophenyl)-2,4-dioxobutanoate + L-Glutamate (R01956, EC 2.6.1.7). Catalysed by kynurenine aminotransferase: ACHE_10847S.
* 3-Hydroxyanthranilate <=> Cinnavalininate. 2 3-Hydroxyanthranilate + 4 Oxygen <=> Cinnavalininate + 2 Superoxide + 2 Hydrogen peroxide + 2 H+ (R02670, EC 1.11.1.6). Catalysed by catalase: ACHE_11436A, CTA1_1, CTA1_2, ACHE_20891A, CAT1, ACHE_31130S, ACHE_40309S, CTA1_3, ACHE_50813A, ACHE_50928S, ACHE_60056S, ACHE_80479A.
* Nicotinate D-ribonucleotide <=> Nicotinate. Nicotinate D-ribonucleotide + Diphosphate + ADP + Orthophosphate <=> Nicotinate + 5-Phospho-alpha-D-ribose 1-diphosphate + ATP + H2O + H+ (R01724, EC 6.3.4.21). Catalysed by nicotinate phosphoribosyltransferase: NPT1 (ACHE_70668S).
* Nicotinate D-ribonucleotide <=> Deamino-NAD+. Deamino-NAD+ + H2O <=> AMP + Nicotinate D-ribonucleotide (R03004, EC 3.6.1.22). Catalysed by NAD+ diphosphatase: NPY1 (ACHE_50708A).
* Nicotinate D-ribonucleotide <=> Nicotinate D-ribonucleoside. Nicotinate D-ribonucleotide + H2O <=> Nicotinate D-ribonucleoside + Orthophosphate (R03346, EC 3.1.3.-). Catalysed by IMP and pyridine-specific 5'-nucleotidase: ISN1.
* Nicotinate D-ribonucleoside <=> Nicotinate. Nicotinate D-ribonucleoside + Orthophosphate <=> Nicotinate + alpha-D-Ribose 1-phosphate + H+ (R02295, EC 2.4.2.1). Catalysed by purine-nucleoside phosphorylase: ACHE_50274S.
* Nicotinate D-ribonucleoside <=> Nicotinate. Nicotinate D-ribonucleoside + H2O <=> Nicotinate + D-Ribose (R10046, EC 3.2.2.3). Catalysed by uridine nucleosidase: URH1.
* Nicotinate D-ribonucleotide <=> Nicotinate D-ribonucleoside. Nicotinate D-ribonucleotide + ADP <=> Nicotinate D-ribonucleoside + ATP (R03347, EC 2.7.1.173). Catalysed by nicotinamide/nicotinate riboside kinase: NRK1 (ACHE_10817S).
* NAD+ <=> NADP+. ATP + NAD+ <=> ADP + NADP+ (R00104, EC 2.7.1.23). Catalysed by NAD+ kinase: UTR1 (ACHE_40085S).
* NAD+ <=> Nicotinamide. NAD+ + Histone N6-acetyl-L-lysine + H2O <=> Nicotinamide + Histone-L-lysine + O-Acetyl-ADP-ribose + H+ (R10633, EC 2.3.1.286). Catalysed by NAD-dependent protein deacetylase SIR2: SIR2 (ACHE_10260S), ACHE_30817A, HST2 (ACHE_31250S), ACHE_80280A; NAD-dependent protein deacetylase/lipoamidase sirtuin 4: ACHE_60778A; NAD-dependent protein deacetylase sirtuin 5: ACHE_80718S.
* NAD+ <=> Nicotinamide. NAD+ + Protein N6-acetyl-L-lysine + H2O <=> Nicotinamide + Protein lysine + O-Acetyl-ADP-ribose + H+ (R10634, EC 2.3.1.286). Catalysed by NAD-dependent protein deacetylase SIR2: SIR2, ACHE_30817A, HST2, ACHE_80280A; NAD-dependent protein deacetylase/lipoamidase sirtuin 4: ACHE_60778A; NAD-dependent protein deacetylase sirtuin 5: ACHE_80718S.
* dGDP <=> dGTP. dGTP + Pyruvate <=> dGDP + Phosphoenolpyruvate (R01858, EC 2.7.1.40). Catalysed by pyruvate kinase: PYK1.
* dGDP <=> dGMP. ATP + dGMP <=> ADP + dGDP (R02090, EC 2.7.4.8). Catalysed by guanylate kinase: ACHE_11822S, GUK1.
* dCDP <=> dCMP. ATP + dCMP <=> ADP + dCDP (R01665, EC 2.7.4.14). Catalysed by UMP-CMP kinase: ACHE_40228S.
* Links Enzyme N6-(lipoyl)lysine + 4-Methyl-2-oxopentanoate and [Dihydrolipoyllysine-residue (2-methylpropanoyl)transferase] S-(3-methylbutanoyl)dihydrolipoyllysine. 4-Methyl-2-oxopentanoate + Enzyme N6-(lipoyl)lysine <=> [Dihydrolipoyllysine-residue (2-methylpropanoyl)transferase] S-(3-methylbutanoyl)dihydrolipoyllysine + CO2 (R01702, EC 1.2.4.4). Catalysed by 2-oxoisovalerate dehydrogenase E1 component subunit alpha: ACHE_80674A; 2-oxoisovalerate dehydrogenase E1 component subunit beta: ACHE_70031S.
* Formate <=> CO2. Formate + NAD+ <=> H+ + CO2 + NADH (R00519, EC 1.17.1.9). Catalysed by formate dehydrogenase: FDH1_2 (ACHE_50233S).
* Formate <=> Oxalate. Oxalate <=> Formate + CO2 (R00522, EC 4.1.1.2). Catalysed by oxalate decarboxylase: ACHE_60898A.
* Oxalate <=> Oxalyl-CoA. ATP + Oxalate + CoA <=> AMP + Diphosphate + Oxalyl-CoA (R01558, EC 6.2.1.8). Catalysed by oxalate---CoA ligase: ACHE_20584A.
* 4-Guanidinobutanamide <=> 4-Guanidinobutanoate. 4-Guanidinobutanamide + H2O <=> 4-Guanidinobutanoate + Ammonia (R03180, EC 3.5.1.4). Catalysed by amidase: ACHE_10038S, AMD2_1, ACHE_31084A, AMD2_3, ACHE_41050A, ACHE_50617S, ACHE_60593A.
* 4-Guanidinobutanoate <=> 4-Aminobutanoate. L-Arginine + 4-Aminobutanoate <=> L-Ornithine + 4-Guanidinobutanoate (R01989, EC 2.1.4.1). Catalysed by glycine amidinotransferase: ACHE_30467A.
* D-Arginine <=> 5-Guanidino-2-oxopentanoate. D-Arginine + H2O + Oxygen <=> 5-Guanidino-2-oxopentanoate + Ammonia + Hydrogen peroxide (R02923, EC 1.4.3.3). Catalysed by D-amino-acid oxidase: ACHE_41126A, ACHE_51214A, ACHE_60836A.
* Pyridoxal phosphate <=> Pyridoxamine phosphate. Pyridoxamine phosphate + H2O + Oxygen <=> Pyridoxal phosphate + Ammonia + Hydrogen peroxide (R00277, EC 1.4.3.5). Catalysed by pyridoxamine 5'-phosphate oxidase: ACHE_41065A.
* Pyridoxamine phosphate <=> Pyridoxamine. ATP + Pyridoxamine <=> ADP + Pyridoxamine phosphate (R02493, EC 2.7.1.35). Catalysed by pyridoxine kinase: BUD16.
* D-Gluconic acid <=> D-Glucono-1,5-lactone. D-Glucono-1,5-lactone + H2O <=> D-Gluconic acid (R01519, EC 3.1.1.17). Catalysed by gluconolactonase: ACHE_10676A, ACHE_31304A.
* D-Glucono-1,5-lactone <=> beta-D-Glucose. beta-D-Glucose + Oxygen <=> D-Glucono-1,5-lactone + Hydrogen peroxide (R01522, EC 1.1.3.4). Catalysed by glucose oxidase: ACHE_10011S, ACHE_70528A.
* D-Gluconic acid <=> 6-Phospho-D-gluconate. ATP + D-Gluconic acid <=> ADP + 6-Phospho-D-gluconate (R01737, EC 2.7.1.12). Catalysed by gluconokinase: ACHE_10253A.
* 2-Dehydro-3-deoxy-D-gluconate <=> (4S)-4,6-Dihydroxy-2,5-dioxohexanoate. 2-Dehydro-3-deoxy-D-gluconate + NAD+ <=> (4S)-4,6-Dihydroxy-2,5-dioxohexanoate + NADH + H+ (R01542, EC 1.1.1.127). Catalysed by 2-dehydro-3-deoxy-D-gluconate 5-dehydrogenase: ACHE_30581S, ACHE_50033A.
* O-Phospho-L-serine <=> L-Cysteine. O-Phospho-L-serine + Hydrogen sulfide <=> L-Cysteine + Orthophosphate (R07274, EC 2.5.1.47). Catalysed by cysteine synthase: ACHE_51037S, ACHE_60595S.
* Thiamine <=> 5-(2-Hydroxyethyl)-4-methylthiazole + 4-Amino-5-hydroxymethyl-2-methylpyrimidine. Thiamine + H2O <=> 4-Amino-5-hydroxymethyl-2-methylpyrimidine + 5-(2-Hydroxyethyl)-4-methylthiazole + H+ (R02133, EC 3.5.99.2). Catalysed by hydroxymethylpyrimidine/phosphomethylpyrimidine kinase / thiaminase: ACHE_40584S.
* 4-Amino-5-aminomethyl-2-methylpyrimidine <=> 4-Amino-5-hydroxymethyl-2-methylpyrimidine. 4-Amino-5-aminomethyl-2-methylpyrimidine + H2O <=> 4-Amino-5-hydroxymethyl-2-methylpyrimidine + Ammonia (R09993, EC 3.5.99.2). Catalysed by hydroxymethylpyrimidine/phosphomethylpyrimidine kinase / thiaminase: ACHE_40584S.
* Tryptamine <=> Indole-3-acetaldehyde. Tryptamine + H2O + Oxygen <=> Indole-3-acetaldehyde + Ammonia + Hydrogen peroxide (R02173, EC 1.4.3.4). Catalysed by monoamine oxidase: ACHE_51294A, ACHE_80191S.
* Androstenedione <=> 5alpha-Androstane-3,17-dione. 5alpha-Androstane-3,17-dione + NADP+ <=> Androstenedione + NADPH + H+ (R10242, EC 1.3.1.22). Catalysed by 3-oxo-5-alpha-steroid 4-dehydrogenase 1: ACHE_20637S; 3-oxo-5-alpha-steroid 4-dehydrogenase 3 / polyprenol reductase: ACHE_11499S.
* Estrone <=> Estradiol-17beta. Estradiol-17beta + NAD+ <=> Estrone + NADH + H+ (R02352, EC 1.1.1.62). Catalysed by 17beta-estradiol 17-dehydrogenase / very-long-chain 3-oxoacyl-CoA reductase: ACHE_40904S.
* Estriol <=> 16alpha-Hydroxyestrone. Estriol + NAD+ <=> 16alpha-Hydroxyestrone + NADH + H+ (R04681, EC 1.1.1.62). Catalysed by 17beta-estradiol 17-dehydrogenase / very-long-chain 3-oxoacyl-CoA reductase: ACHE_40904S.
* Estriol <=> 16alpha-Hydroxyestrone. Estriol + NADP+ <=> 16alpha-Hydroxyestrone + NADPH + H+ (R04682, EC 1.1.1.62). Catalysed by 17beta-estradiol 17-dehydrogenase / very-long-chain 3-oxoacyl-CoA reductase: ACHE_40904S.
* Estrone <=> Estradiol-17beta. Estradiol-17beta + NADP+ <=> Estrone + NADPH + H+ (R02353, EC 1.1.1.62). Catalysed by 17beta-estradiol 17-dehydrogenase / very-long-chain 3-oxoacyl-CoA reductase: ACHE_40904S.
* dTMP <=> dTDP. dTDP + H2O <=> dTMP + Orthophosphate (R02092, EC 3.6.1.5). Catalysed by Golgi apyrase: YND1.
* dTDP <=> dTTP. dTTP + H2O <=> dTDP + Orthophosphate (R02095, EC 3.6.1.5). Catalysed by Golgi apyrase: YND1.
* Thymidine <=> dTMP. dTMP + H2O <=> Thymidine + Orthophosphate (R01569, EC 3.1.3.89). Catalysed by 5'-deoxynucleotidase: ACHE_40925S.
* 8-Amino-7-oxononanoate <=> 7,8-Diaminononanoate. Spermidine + 8-Amino-7-oxononanoate <=> N-(3-Aminopropyl)-4-aminobutanal + 7,8-Diaminononanoate (R13517, EC 2.6.1.127). Catalysed by bifunctional dethiobiotin synthetase / spermidine---8-amino-7-oxononanoate transaminase: ACHE_50095S.
* 7,8-Diaminononanoate <=> 8-Amino-7-(carboxyamino)nonanoate. 7,8-Diaminononanoate + CO2 <=> 8-Amino-7-(carboxyamino)nonanoate (R12933, EC 6.3.3.3). Catalysed by bifunctional dethiobiotin synthetase / spermidine---8-amino-7-oxononanoate transaminase: ACHE_50095S.
* Biotin <=> Biotinyl-5'-AMP. ATP + Biotin <=> Diphosphate + Biotinyl-5'-AMP (R01074, EC 6.3.4.10, 6.3.4.11, 6.3.4.15, 6.3.4.9). Catalysed by biotin---protein ligase: BPL1 (ACHE_40684A).
* Biotinyl-5'-AMP <=> Holo-[carboxylase]. Biotinyl-5'-AMP + Apo-[carboxylase] <=> AMP + Holo-[carboxylase] (R05145, EC 6.3.4.10, 6.3.4.11, 6.3.4.15, 6.3.4.9). Catalysed by biotin---protein ligase: BPL1.
* Naphthalene-1,2-diol <=> 1-Hydroxy-2-naphthoate. 1-Hydroxy-2-naphthoate + NADH + H+ + Oxygen <=> Naphthalene-1,2-diol + CO2 + NAD+ + H2O (R05632, EC 1.14.13.1). Catalysed by salicylate hydroxylase: ACHE_70030S, ACHE_80368S.
* Salicylate <=> Catechol. Salicylate + Oxygen + NADH + H+ <=> Catechol + CO2 + NAD+ + H2O (R00818, EC 1.14.13.1). Catalysed by salicylate hydroxylase: ACHE_70030S, ACHE_80368S.
* (S)-Ureidoglycine <=> (S)-Ureidoglycolate. (S)-Ureidoglycine + H2O <=> (S)-Ureidoglycolate + Ammonia (R05554, EC 3.5.3.26). Catalysed by (S)-ureidoglycine aminohydrolase: ACHE_60124A.
* (S)-Ureidoglycolate <=> Urea. (S)-Ureidoglycolate <=> Glyoxylate + Urea (R00776, EC 4.3.2.3). Catalysed by ureidoglycolate lyase: ACHE_60640S.
* Urea <=> HCO3-. Urea + 2 H2O <=> HCO3- + 2 Ammonia (R13420, EC 3.5.1.5). Catalysed by urease: URE1_1 (ACHE_10551A), URE1_5 (ACHE_11643A).
* HCO3- <=> CO2. HCO3- + H+ <=> CO2 + H2O (R10092, EC 4.2.1.1). Catalysed by carbonic anhydrase: ACHE_10605A.
* ADP-glucose <=> D-Glucose 1-phosphate. ADP-glucose + H2O <=> AMP + D-Glucose 1-phosphate (R00951, EC 3.6.1.21). Catalysed by ADP-sugar diphosphatase: ACHE_21389S.
* Starch <=> alpha-D-Glucose. Starch + H2O <=> D-Glucose + Starch (R01790, EC 3.2.1.3). Catalysed by glucoamylase: ACHE_10178S.
* Starch <=> Dextrin. Starch <=> Dextrin + Maltose (R02112, EC 3.2.1.1). Catalysed by alpha-amylase: ACHE_20741S, ACHE_20742S, ACHE_30652S.
* Maltodextrin <=> Maltose. Maltodextrin + H2O <=> Maltose (R11262, EC 3.2.1.1). Catalysed by alpha-amylase: ACHE_20741S, ACHE_20742S, ACHE_30652S.
* Maltose <=> D-Glucose. Maltose + H2O <=> 2 D-Glucose (R00028, EC 3.2.1.20). Catalysed by alpha-glucosidase: ACHE_21214S, ACHE_51271S.
* Tetrahydrobiopterin <=> 7,8-Dihydrobiopterin. Tetrahydrobiopterin + NADP+ <=> 7,8-Dihydrobiopterin + NADPH + H+ (R11765, EC 1.5.1.3). Catalysed by dihydrofolate reductase: DFR1.
* Naringenin <=> Naringenin 7-O-beta-D-glucoside. Naringenin 7-O-beta-D-glucoside + H2O <=> Naringenin + beta-D-Glucose (R13081, EC 3.2.1.21). Catalysed by beta-glucosidase: ACHE_11466S, ACHE_20342S, ACHE_30010A, ACHE_30407A, ACHE_40332S, ACHE_41017A, ACHE_50074A, ACHE_60666S, ACHE_61024A, ACHE_80671S.
* Tyramine <=> 4-Hydroxyphenylacetaldehyde. Tyramine + H2O + Oxygen <=> 4-Hydroxyphenylacetaldehyde + Ammonia + Hydrogen peroxide (R02382, EC 1.4.3.21, 1.4.3.4). Catalysed by monoamine oxidase: ACHE_51294A, ACHE_80191S; primary-amine oxidase: ACHE_20029A, ACHE_40206A, ACHE_40359A, ACHE_50629A.
* Very-long-chain acyl-CoA <=> Very-long-chain trans-2,3-dehydroacyl-CoA. Very-long-chain acyl-CoA + NADP+ <=> Very-long-chain trans-2,3-dehydroacyl-CoA + NADPH + H+ (R10828, EC 1.3.1.93). Catalysed by very-long-chain enoyl-CoA reductase: TSC13 (ACHE_10810A).
* 1,3-Diaminopropane <=> 3-Aminopropanal. 1,3-Diaminopropane + Oxygen + H2O <=> 3-Aminopropanal + Ammonia + Hydrogen peroxide (R03139, EC 1.4.3.21). Catalysed by primary-amine oxidase: ACHE_20029A, ACHE_40206A, ACHE_40359A, ACHE_50629A.
* (S)-4-Hydroxymandelonitrile <=> Dhurrin. Dhurrin + H2O <=> (S)-4-Hydroxymandelonitrile + beta-D-Glucose (R10035, EC 3.2.1.21). Catalysed by beta-glucosidase: ACHE_11466S, ACHE_20342S, ACHE_30010A, ACHE_30407A, ACHE_40332S, ACHE_41017A, ACHE_50074A, ACHE_60666S, ACHE_61024A, ACHE_80671S.
* Sphinganine <=> Sphinganine 1-phosphate. ATP + Sphinganine <=> ADP + Sphinganine 1-phosphate (R02976, EC 2.7.1.91). Catalysed by sphingosine kinase: LCB4.
* Sphinganine 1-phosphate <=> Ethanolamine phosphate. Sphinganine 1-phosphate <=> Ethanolamine phosphate + Hexadecanal (R02464, EC 4.1.2.27). Catalysed by sphinganine-1-phosphate aldolase: ACHE_10781S.
* Sphinganine <=> Dihydroceramide. Dihydroceramide + H2O <=> Fatty acid + Sphinganine (R06518, EC 3.5.1.23). Catalysed by neutral ceramidase: ACHE_11119A.
* Dihydroceramide <=> Phytoceramide. Dihydroceramide + 2 Ferrocytochrome b5 + Oxygen + 2 H+ <=> Phytoceramide + 2 Ferricytochrome b5 + H2O (R06526, EC 1.14.18.5). Catalysed by sphinganine C4-monooxygenase: ACHE_30074A.
* Sphinganine <=> Phytosphingosine. Sphinganine + 2 Ferrocytochrome b5 + Oxygen + 2 H+ <=> Phytosphingosine + 2 Ferricytochrome b5 + H2O (R06525, EC 1.14.18.5). Catalysed by sphinganine C4-monooxygenase: ACHE_30074A.
* Phytosphingosine <=> Phytoceramide. C26-CoA + Phytosphingosine <=> CoA + Phytoceramide (R06527, EC 2.3.1.297). Catalysed by very-long-chain ceramide synthase: LAG1, ACHE_60220A.
* Phytosphingosine <=> Phytoceramide. Phytoceramide + H2O <=> Fatty acid + Phytosphingosine (R06528, EC 3.5.1.23). Catalysed by neutral ceramidase: ACHE_11119A.
* N-Acylsphingosine <=> Sphingomyelin. Sphingomyelin + H2O <=> N-Acylsphingosine + Choline phosphate (R02541, EC 3.1.4.12). Catalysed by sphingomyelin phosphodiesterase 2: ISC1_2 (ACHE_80626A).
* Reduced FMN <=> Prenylated FMNH2. Dimethylallyl phosphate + Reduced FMN <=> Prenylated FMNH2 + Orthophosphate (R11225, EC 2.5.1.129). Catalysed by flavin prenyltransferase: ACHE_11505A, PAD1.
* Formaldehyde <=> S-(Hydroxymethyl)glutathione. Glutathione + Formaldehyde <=> S-(Hydroxymethyl)glutathione (R06982, EC 4.4.1.22). Catalysed by S-(hydroxymethyl)glutathione synthase: ACHE_21301A.
* S-(Hydroxymethyl)glutathione <=> S-Formylglutathione. S-(Hydroxymethyl)glutathione + NAD+ <=> S-Formylglutathione + NADH + H+ (R06983, EC 1.1.1.284). Catalysed by S-(hydroxymethyl)glutathione dehydrogenase / alcohol dehydrogenase: FLD1, FDH1_1.
* S-Formylglutathione <=> Formate. S-Formylglutathione + H2O <=> Formate + Glutathione (R00527, EC 3.1.2.12). Catalysed by S-formylglutathione hydrolase: ACHE_60911S.
* Molybdoenzyme molybdenum cofactor <=> Thio-molybdenum cofactor. Molybdoenzyme molybdenum cofactor + L-Cysteine + Reduced acceptor + H+ <=> Thio-molybdenum cofactor + L-Alanine + H2O + Acceptor (R11583, EC 2.8.1.9). Catalysed by molybdenum cofactor sulfurtransferase: ACHE_10624S.
* Dopamine <=> 3,4-Dihydroxyphenylacetaldehyde. Dopamine + H2O + Oxygen <=> 3,4-Dihydroxyphenylacetaldehyde + Ammonia + Hydrogen peroxide (R04300, EC 1.4.3.21, 1.4.3.4). Catalysed by monoamine oxidase: ACHE_51294A, ACHE_80191S; primary-amine oxidase: ACHE_20029A, ACHE_40206A, ACHE_40359A, ACHE_50629A.
* Dopamine <=> 3-Methoxytyramine. S-Adenosyl-L-methionine + Dopamine <=> S-Adenosyl-L-homocysteine + 3-Methoxytyramine (R04301, EC 2.1.1.6). Catalysed by catechol O-methyltransferase: ACHE_21241A, ACHE_50749S.
* 3-Methoxytyramine <=> 3-Methoxy-4-hydroxyphenylacetaldehyde. 3-Methoxytyramine + H2O + Oxygen <=> 3-Methoxy-4-hydroxyphenylacetaldehyde + Hydrogen peroxide + Ammonia (R04890, EC 1.4.3.4). Catalysed by monoamine oxidase: ACHE_51294A, ACHE_80191S.
* Homovanillate <=> 3,4-Dihydroxyphenylacetate. S-Adenosyl-L-methionine + 3,4-Dihydroxyphenylacetate <=> S-Adenosyl-L-homocysteine + Homovanillate (R03304, EC 2.1.1.6). Catalysed by catechol O-methyltransferase: ACHE_21241A, ACHE_50749S.
* 5-Oxoproline <=> L-Glutamate. ATP + 5-Oxoproline + 2 H2O <=> ADP + Orthophosphate + L-Glutamate (R00251, EC 3.5.2.9). Catalysed by 5-oxoprolinase (ATP-hydrolysing): ACHE_10026A, ACHE_11015S.
* Propanoate <=> Propanoyl-CoA. ATP + Propanoate + CoA <=> AMP + Diphosphate + Propanoyl-CoA (R00925, EC 6.2.1.1). Catalysed by acetyl-CoA synthetase: ACS1.
* Propanoate <=> Propanoyl phosphate. ATP + Propanoate <=> ADP + Propanoyl phosphate (R01353, EC 2.7.2.1). Catalysed by acetate kinase: ACHE_21050A.
* D-Tagatose 6-phosphate <=> D-Tagatose 1,6-bisphosphate. D-Tagatose 6-phosphate + ATP <=> D-Tagatose 1,6-bisphosphate + ADP (R03236, EC 2.7.1.11). Catalysed by 6-phosphofructokinase 1: PFK1.
* D-Tagatose 6-phosphate <=> D-Tagatose 1,6-bisphosphate. CTP + D-Tagatose 6-phosphate <=> CDP + D-Tagatose 1,6-bisphosphate (R03237, EC 2.7.1.11). Catalysed by 6-phosphofructokinase 1: PFK1.
* D-Tagatose 6-phosphate <=> D-Tagatose 1,6-bisphosphate. UTP + D-Tagatose 6-phosphate <=> UDP + D-Tagatose 1,6-bisphosphate (R03238, EC 2.7.1.11). Catalysed by 6-phosphofructokinase 1: PFK1.
* D-Tagatose 6-phosphate <=> D-Tagatose 1,6-bisphosphate. ITP + D-Tagatose 6-phosphate <=> IDP + D-Tagatose 1,6-bisphosphate (R03239, EC 2.7.1.11). Catalysed by 6-phosphofructokinase 1: PFK1.
* myo-Inositol 4-phosphate <=> myo-Inositol. myo-Inositol 4-phosphate + H2O <=> myo-Inositol + Orthophosphate (R01186, EC 3.1.3.25). Catalysed by myo-inositol-1(or 4)-monophosphatase: ACHE_30246A, ACHE_40268A.
* D-myo-Inositol 1,4,5-trisphosphate <=> 1D-myo-Inositol 1,4,5,6-tetrakisphosphate. ATP + D-myo-Inositol 1,4,5-trisphosphate <=> ADP + 1D-myo-Inositol 1,4,5,6-tetrakisphosphate (R05800, EC 2.7.1.151). Catalysed by inositol-polyphosphate multikinase: ACHE_41146S.
* 1D-myo-Inositol 1,4,5,6-tetrakisphosphate <=> 1D-myo-Inositol 1,3,4,5,6-pentakisphosphate. ATP + 1D-myo-Inositol 1,4,5,6-tetrakisphosphate <=> ADP + 1D-myo-Inositol 1,3,4,5,6-pentakisphosphate (R05801, EC 2.7.1.151). Catalysed by inositol-polyphosphate multikinase: ACHE_41146S.
* Agmatine <=> N-Carbamoylputrescine. Agmatine + H2O <=> N-Carbamoylputrescine + Ammonia (R01416, EC 3.5.3.12). Catalysed by agmatine deiminase: ACHE_30459S, ACHE_30468S.
* 4-Aminobutyraldehyde <=> 4-Aminobutanoate. 4-Aminobutyraldehyde + NADP+ + H2O <=> 4-Aminobutanoate + NADPH + H+ (R01986, EC 1.2.1.3). Catalysed by aldehyde dehydrogenase (NAD+): ACHE_10649A, ALD2, ACHE_11460A, ACHE_20079S, ACHE_40358S, ALD5_1, ALD5_2, ALD5_3.
* 4-Aminobutyraldehyde <=> 4-Aminobutanoate. 4-Aminobutyraldehyde + NAD+ + H2O <=> 4-Aminobutanoate + NADH + H+ (R02549, EC 1.2.1.3). Catalysed by aldehyde dehydrogenase (NAD+): ACHE_10649A, ALD2, ACHE_11460A, ACHE_20079S, ACHE_40358S, ALD5_1, ALD5_2, ALD5_3.
* N-Methylputrescine <=> 1-Methylpyrrolinium. N-Methylputrescine + Oxygen + H+ <=> 1-Methylpyrrolinium + Hydrogen peroxide + Ammonia (R04027, EC 1.4.3.21). Catalysed by primary-amine oxidase: ACHE_20029A, ACHE_40206A, ACHE_40359A, ACHE_50629A.
